ecModel_batch (SysBioChalmers/EnzymeConstrained_humanModels): Tyrosine metabolism (part 1 of 2)
Organism: Homo sapiens
249 reactions and 62 genes.

1. HMR 4702, EC 4.1.1.-
   homogentisate + NADPH + O2 -> CO2 + gentisate aldehyde + H+ + H2O + NADP+  (cytosol)

2. (No1)
   gentisate aldehyde [cytosol] + H2O [cytosol] + NAD+ [cytosol] + 9.2593e-06 prot_Q06278 [extracellular] -> 2,5-dihydroxybenzoate [cytosol] + 2 H+ [cytosol] + NADH [cytosol]
   Genes: AOX1

3. (No1)
   gentisate aldehyde [cytosol] + H2O [cytosol] + O2 [cytosol] + 9.2593e-06 prot_Q06278 [extracellular] -> 2,5-dihydroxybenzoate [cytosol] + H+ [cytosol] + H2O2 [cytosol]
   Genes: AOX1

4. Methionine Synthase, EC 2.1.1.13
   noradrenaline -> 5 H+ + noradrenochrome  (endoplasmic reticulum)

5. Acetylation of Tyrosine, EC 2.3.1.1
   acetyl-CoA + tyrosine -> CoA + H+ + N-Acetyl-Tyrosine  (mitochondria)

6. Alternative Route for Formation of Succinylacetone, from Fumarylacetoacetate
   fumarylacetoacetate + H+ + NADH -> NAD+ + Succinyl-Acetoacetate  (cytosol)

7. Alternative Route for Formation of Succinylacetone, from Succinyl-Acetoacetate
   H+ + Succinyl-Acetoacetate -> CO2 + Succinylacetone  (cytosol)

8. Alternative Route for Formation of Succinylacetone, from Maleylacetoacetate
   4-maleylacetoacetate + H+ + NADH -> NAD+ + Succinyl-Acetoacetate  (cytosol)

9. Acetylation of 3-Methoxy-Tyrosine
   acetyl-CoA + 3-O-methyldopa -> CoA + H+ + N-Acetylvanilalanine  (mitochondria)

10. (No1)
   H+ [cytosol] + phenylalanine [cytosol] + 0.00011201 prot_P20711 [extracellular] -> CO2 [cytosol] + phenethylamine [cytosol]
   Genes: DDC

11. Formation of Tyraminium
   H+ + NADPH + O2 + phenethylamine -> H2O + NADP+ + tyramine  (cytosol)

12. Formation of Dopamine
   H+ + NADPH + O2 + tyramine -> dopamine + H2O + NADP+  (cytosol)

13. (arm)
   dopamine + PAPS -> pmet_HMR_7689  (cytosol)
   Genes: SULT1A1 or SULT1A2 or SULT1A4 or SULT1A3

14. (No1)
   pmet_HMR_7689 [cytosol] + 0.0015432 prot_P50225 [extracellular] -> dopamine-3-O-sulfate [cytosol] + PAP [cytosol]
   Genes: SULT1A1

15. (No2)
   pmet_HMR_7689 [cytosol] + 0.0015432 prot_P50226 [extracellular] -> dopamine-3-O-sulfate [cytosol] + PAP [cytosol]
   Genes: SULT1A2

16. (No3)
   pmet_HMR_7689 [cytosol] + 0.0015432 prot_P0DMN0 [extracellular] -> dopamine-3-O-sulfate [cytosol] + PAP [cytosol]
   Genes: SULT1A4

17. (No4)
   pmet_HMR_7689 [cytosol] + 0.0015432 prot_P0DMM9 [extracellular] -> dopamine-3-O-sulfate [cytosol] + PAP [cytosol]
   Genes: SULT1A3

18. Dopamine 4-O-Sulfotransferase (arm)
   dopamine + PAPS -> pmet_DOPASULT4  (cytosol)
   Genes: SULT1A1 or SULT1A3

19. Dopamine 4-O-Sulfotransferase (No1)
   0.0015432 prot_P50225 [extracellular] + pmet_DOPASULT4 [cytosol] -> H+ [cytosol] + PAP [cytosol] + Dopamine 4-O-Sulphate [cytosol]
   Genes: SULT1A1

20. Dopamine 4-O-Sulfotransferase (No2)
   0.0015432 prot_P0DMM9 [extracellular] + pmet_DOPASULT4 [cytosol] -> H+ [cytosol] + PAP [cytosol] + Dopamine 4-O-Sulphate [cytosol]
   Genes: SULT1A3

21. Dopamine 4-O-Glucuronidation (arm)
   dopamine + UDP-glucuronate -> pmet_UDPG4DOPA  (cytosol)
   Genes: (CHPF and CHSY1) or CSGALNACT1 or CSGALNACT2 or CHSY3

22. Dopamine 4-O-Glucuronidation (No1)
   0.002451 prot_Q8IZ52 [extracellular] + 0.002451 prot_Q86X52 [extracellular] + pmet_UDPG4DOPA [cytosol] -> H+ [cytosol] + UDP [cytosol] + Dopamine-4-O-Glucuronide [cytosol]
   Genes: CHPF and CHSY1

23. Dopamine 4-O-Glucuronidation (No2)
   5.0875e-08 prot_Q8TDX6 [extracellular] + pmet_UDPG4DOPA [cytosol] -> H+ [cytosol] + UDP [cytosol] + Dopamine-4-O-Glucuronide [cytosol]
   Genes: CSGALNACT1

24. Dopamine 4-O-Glucuronidation (No3)
   5.0875e-08 prot_Q8N6G5 [extracellular] + pmet_UDPG4DOPA [cytosol] -> H+ [cytosol] + UDP [cytosol] + Dopamine-4-O-Glucuronide [cytosol]
   Genes: CSGALNACT2

25. Dopamine 4-O-Glucuronidation (No4)
   0.002451 prot_Q70JA7 [extracellular] + pmet_UDPG4DOPA [cytosol] -> H+ [cytosol] + UDP [cytosol] + Dopamine-4-O-Glucuronide [cytosol]
   Genes: CHSY3

26. Dopamine 3-O-Glucuronidation (arm)
   dopamine + UDP-glucuronate -> pmet_UDPG3DOPA  (cytosol)
   Genes: (CHPF and CHSY1) or CSGALNACT1 or CSGALNACT2 or CHSY3

27. Dopamine 3-O-Glucuronidation (No1)
   0.002451 prot_Q8IZ52 [extracellular] + 0.002451 prot_Q86X52 [extracellular] + pmet_UDPG3DOPA [cytosol] -> H+ [cytosol] + UDP [cytosol] + Dopamine-3-O-Glucuronide [cytosol]
   Genes: CHPF and CHSY1

28. Dopamine 3-O-Glucuronidation (No2)
   5.0875e-08 prot_Q8TDX6 [extracellular] + pmet_UDPG3DOPA [cytosol] -> H+ [cytosol] + UDP [cytosol] + Dopamine-3-O-Glucuronide [cytosol]
   Genes: CSGALNACT1

29. Dopamine 3-O-Glucuronidation (No3)
   5.0875e-08 prot_Q8N6G5 [extracellular] + pmet_UDPG3DOPA [cytosol] -> H+ [cytosol] + UDP [cytosol] + Dopamine-3-O-Glucuronide [cytosol]
   Genes: CSGALNACT2

30. Dopamine 3-O-Glucuronidation (No4)
   0.002451 prot_Q70JA7 [extracellular] + pmet_UDPG3DOPA [cytosol] -> H+ [cytosol] + UDP [cytosol] + Dopamine-3-O-Glucuronide [cytosol]
   Genes: CHSY3

31. Tyrosinase: Dopamine Oxidation (No1)
   2 dopamine [cytosol] + O2 [cytosol] + 9.6106e-06 prot_P14679 [extracellular] -> 2 dopamine-O-quinone [cytosol] + 2 H2O [cytosol]
   Genes: TYR

32. Dopamine-O-Quinone Oxidase
   dopamine-O-quinone + H2O2 -> H2O + 6-Hydroxydopamine-Quinone  (cytosol)

33. Dopamine O-Quinone Cyclization
   dopamine-O-quinone -> H+ + leukoaminochrome  (cytosol) Closed in the default model.

34. Leukoaminochrome Autoxidation
   leukoaminochrome + O2 -> H2O2 + 2,3-Dihydro-1H-Indole-5,6-Dione  (cytosol)

35. 2, 3-Dihydro-1H-Indole-5, 6-Dione Tautomerization
   2,3-Dihydro-1H-Indole-5,6-Dione -> dopaminochrome  (cytosol)

36. 2, 3-Dihydro-1H-Indole-5, 6-Dione Tautomerization (reversible)
   dopaminochrome -> 2,3-Dihydro-1H-Indole-5,6-Dione  (cytosol)

37. Dt-Diaphorase: NADP Quinone Oxireductase (No1)
   H+ [cytosol] + NADPH [cytosol] + 2,3-Dihydro-1H-Indole-5,6-Dione [cytosol] + 5.2709e-06 prot_P15559 [extracellular] -> leukoaminochrome [cytosol] + NADP+ [cytosol]
   Genes: NQO1

38. Dt-Diaphorase: NAD Quinone Oxireductase (No1)
   H+ [cytosol] + NADH [cytosol] + 2,3-Dihydro-1H-Indole-5,6-Dione [cytosol] + 1.4468e-06 prot_P15559 [extracellular] -> leukoaminochrome [cytosol] + NAD+ [cytosol]
   Genes: NQO1

39. 2, 3-Dihydro-1H-Indole-5, 6-Dione Glutathione Conjugation (No1)
   GSH [cytosol] + 2,3-Dihydro-1H-Indole-5,6-Dione [cytosol] + 2.0276e-07 prot_P28161 [extracellular] -> 4-S-Glutathionyl-5,6-Dihydroxyindoline [cytosol]
   Genes: GSTM2

40. 2, 3-Dihydro-1H-Indole-5, 6-Dione Glutathione Conjugation (reversible) (No1)
   4-S-Glutathionyl-5,6-Dihydroxyindoline [cytosol] + 2.8935e-08 prot_P28161 [extracellular] -> GSH [cytosol] + 2,3-Dihydro-1H-Indole-5,6-Dione [cytosol]
   Genes: GSTM2

41. (No1)
   formaldehyde [cytosol] + GSH [cytosol] + 0.0021872 prot_P35914 [extracellular] -> hydroxymethylglutathione [cytosol]
   Genes: HMGCL

42. (reversible) (No1)
   hydroxymethylglutathione [cytosol] + 0.0021872 prot_P35914 [extracellular] -> formaldehyde [cytosol] + GSH [cytosol]
   Genes: HMGCL

43. (arm)
   formaldehyde + GSH + NAD+ -> pmet_HMR_8530  (cytosol)
   Genes: ADHFE1 or ADH6 or ADH1A or ADH7 or ADH1B or ADH5 or ADH4 or ADH1C

44. (No1)
   0.0064977 prot_Q8IWW8 [extracellular] + pmet_HMR_8530 [cytosol] -> formylglutathione [cytosol] + H+ [cytosol] + NADH [cytosol]
   Genes: ADHFE1

45. (reversible) (arm)
   formylglutathione + H+ + NADH -> pmet_HMR_8530_REV  (cytosol)
   Genes: ADHFE1 or ADH6 or ADH1A or ADH7 or ADH1B or ADH5 or ADH4 or ADH1C

46. (reversible) (No1)
   0.0064977 prot_Q8IWW8 [extracellular] + pmet_HMR_8530_REV [cytosol] -> formaldehyde [cytosol] + GSH [cytosol] + NAD+ [cytosol]
   Genes: ADHFE1

47. (reversible) (No2)
   3.1281e-05 prot_P28332 [extracellular] + pmet_HMR_8530_REV [cytosol] -> formaldehyde [cytosol] + GSH [cytosol] + NAD+ [cytosol]
   Genes: ADH6

48. (reversible) (No3)
   3.1281e-05 prot_P07327 [extracellular] + pmet_HMR_8530_REV [cytosol] -> formaldehyde [cytosol] + GSH [cytosol] + NAD+ [cytosol]
   Genes: ADH1A

49. (reversible) (No4)
   3.1281e-05 prot_P40394 [extracellular] + pmet_HMR_8530_REV [cytosol] -> formaldehyde [cytosol] + GSH [cytosol] + NAD+ [cytosol]
   Genes: ADH7

50. (reversible) (No5)
   3.1281e-05 prot_P00325 [extracellular] + pmet_HMR_8530_REV [cytosol] -> formaldehyde [cytosol] + GSH [cytosol] + NAD+ [cytosol]
   Genes: ADH1B

51. (reversible) (No6)
   5.4466e-07 prot_P11766 [extracellular] + pmet_HMR_8530_REV [cytosol] -> formaldehyde [cytosol] + GSH [cytosol] + NAD+ [cytosol]
   Genes: ADH5

52. (reversible) (No7)
   3.1281e-05 prot_P08319 [extracellular] + pmet_HMR_8530_REV [cytosol] -> formaldehyde [cytosol] + GSH [cytosol] + NAD+ [cytosol]
   Genes: ADH4

53. (reversible) (No8)
   3.1281e-05 prot_P00326 [extracellular] + pmet_HMR_8530_REV [cytosol] -> formaldehyde [cytosol] + GSH [cytosol] + NAD+ [cytosol]
   Genes: ADH1C

54. (No2)
   0.00038742 prot_P28332 [extracellular] + pmet_HMR_8530 [cytosol] -> formylglutathione [cytosol] + H+ [cytosol] + NADH [cytosol]
   Genes: ADH6

55. (No3)
   0.00038742 prot_P07327 [extracellular] + pmet_HMR_8530 [cytosol] -> formylglutathione [cytosol] + H+ [cytosol] + NADH [cytosol]
   Genes: ADH1A

56. (No4)
   0.00038742 prot_P40394 [extracellular] + pmet_HMR_8530 [cytosol] -> formylglutathione [cytosol] + H+ [cytosol] + NADH [cytosol]
   Genes: ADH7

57. (No5)
   0.00038742 prot_P00325 [extracellular] + pmet_HMR_8530 [cytosol] -> formylglutathione [cytosol] + H+ [cytosol] + NADH [cytosol]
   Genes: ADH1B

58. (No6)
   1.5288e-07 prot_P11766 [extracellular] + pmet_HMR_8530 [cytosol] -> formylglutathione [cytosol] + H+ [cytosol] + NADH [cytosol]
   Genes: ADH5

59. (No7)
   0.00038742 prot_P08319 [extracellular] + pmet_HMR_8530 [cytosol] -> formylglutathione [cytosol] + H+ [cytosol] + NADH [cytosol]
   Genes: ADH4

60. (No8)
   0.00038742 prot_P00326 [extracellular] + pmet_HMR_8530 [cytosol] -> formylglutathione [cytosol] + H+ [cytosol] + NADH [cytosol]
   Genes: ADH1C

61. Tyrosinase: 5, 6-Dihydroxyindole Oxygen Oxidoreductase (No1)
   2 dopaminochrome [cytosol] + O2 [cytosol] + 9.6106e-06 prot_P14679 [extracellular] -> 2 H2O [cytosol] + 2 Indole-5,6-Quinone [cytosol]
   Genes: TYR

62. Dopamine-O-Quinone Cysteine Addition
   cysteine + dopamine-O-quinone -> 5-S-Cysteinyldopamine  (cytosol)

63. (arm)
   PAPS + tyramine -> pmet_HMR_8535  (cytosol)
   Genes: SULT1A1 or SULT1A2 or SULT1A4 or SULT1A3

64. (No1)
   0.0022401 prot_P50225 [extracellular] + pmet_HMR_8535 [cytosol] -> PAP [cytosol] + tyramine-O-sulfate [cytosol]
   Genes: SULT1A1

65. (No2)
   0.0022401 prot_P50226 [extracellular] + pmet_HMR_8535 [cytosol] -> PAP [cytosol] + tyramine-O-sulfate [cytosol]
   Genes: SULT1A2

66. (No3)
   0.0022401 prot_P0DMN0 [extracellular] + pmet_HMR_8535 [cytosol] -> PAP [cytosol] + tyramine-O-sulfate [cytosol]
   Genes: SULT1A4

67. (No4)
   0.0022401 prot_P0DMM9 [extracellular] + pmet_HMR_8535 [cytosol] -> PAP [cytosol] + tyramine-O-sulfate [cytosol]
   Genes: SULT1A3

68. (arm)
   H2O + O2 + phenethylamine -> pmet_HMR_4682  (cytosol)
   Genes: AOC1 or MAOB or AOC3 or AOC2 or MAOA

69. (No1)
   6.9444e-05 prot_P19801 [extracellular] + pmet_HMR_4682 [cytosol] -> H+ [cytosol] + H2O2 [cytosol] + NH3 [cytosol] + phenylacetaldehyde [cytosol]
   Genes: AOC1

70. (arm)
   H2O + NAD+ + phenylacetaldehyde -> pmet_HMR_4683  (cytosol)
   Genes: ALDH3B1 or ALDH3A1 or ALDH3B2 or ALDH1A3

71. (No1)
   6.132e-06 prot_P43353 [extracellular] + pmet_HMR_4683 [cytosol] -> 2 H+ [cytosol] + NADH [cytosol] + phenylacetate [cytosol]
   Genes: ALDH3B1

72. (arm)
   2 H+ + NADPH + phenylacetate -> pmet_HMR_4686  (cytosol)
   Genes: ALDH3B1 or ALDH3A1 or ALDH3B2 or ALDH1A3

73. (No1)
   5.2411e-06 prot_P43353 [extracellular] + pmet_HMR_4686 [cytosol] -> H2O [cytosol] + NADP+ [cytosol] + phenylacetaldehyde [cytosol]
   Genes: ALDH3B1

74. (reversible) (arm)
   H2O + NADP+ + phenylacetaldehyde -> pmet_HMR_4686_REV  (cytosol)
   Genes: ALDH3B1 or ALDH3A1 or ALDH3B2 or ALDH1A3

75. (reversible) (No1)
   7.1592e-06 prot_P43353 [extracellular] + pmet_HMR_4686_REV [cytosol] -> 2 H+ [cytosol] + NADPH [cytosol] + phenylacetate [cytosol]
   Genes: ALDH3B1

76. (reversible) (No2)
   7.1592e-06 prot_P30838 [extracellular] + pmet_HMR_4686_REV [cytosol] -> 2 H+ [cytosol] + NADPH [cytosol] + phenylacetate [cytosol]
   Genes: ALDH3A1

77. (reversible) (No3)
   7.1592e-06 prot_P48448 [extracellular] + pmet_HMR_4686_REV [cytosol] -> 2 H+ [cytosol] + NADPH [cytosol] + phenylacetate [cytosol]
   Genes: ALDH3B2

78. (reversible) (No4)
   7.1592e-06 prot_P47895 [extracellular] + pmet_HMR_4686_REV [cytosol] -> 2 H+ [cytosol] + NADPH [cytosol] + phenylacetate [cytosol]
   Genes: ALDH1A3

79. (No2)
   5.2411e-06 prot_P30838 [extracellular] + pmet_HMR_4686 [cytosol] -> H2O [cytosol] + NADP+ [cytosol] + phenylacetaldehyde [cytosol]
   Genes: ALDH3A1

80. (No3)
   5.2411e-06 prot_P48448 [extracellular] + pmet_HMR_4686 [cytosol] -> H2O [cytosol] + NADP+ [cytosol] + phenylacetaldehyde [cytosol]
   Genes: ALDH3B2

81. (No4)
   5.2411e-06 prot_P47895 [extracellular] + pmet_HMR_4686 [cytosol] -> H2O [cytosol] + NADP+ [cytosol] + phenylacetaldehyde [cytosol]
   Genes: ALDH1A3

82. (No2)
   6.132e-06 prot_P30838 [extracellular] + pmet_HMR_4683 [cytosol] -> 2 H+ [cytosol] + NADH [cytosol] + phenylacetate [cytosol]
   Genes: ALDH3A1

83. (No3)
   6.132e-06 prot_P48448 [extracellular] + pmet_HMR_4683 [cytosol] -> 2 H+ [cytosol] + NADH [cytosol] + phenylacetate [cytosol]
   Genes: ALDH3B2

84. (No4)
   6.132e-06 prot_P47895 [extracellular] + pmet_HMR_4683 [cytosol] -> 2 H+ [cytosol] + NADH [cytosol] + phenylacetate [cytosol]
   Genes: ALDH1A3

85. (No2)
   0.00018756 prot_P27338 [extracellular] + pmet_HMR_4682 [cytosol] -> H+ [cytosol] + H2O2 [cytosol] + NH3 [cytosol] + phenylacetaldehyde [cytosol]
   Genes: MAOB

86. (No3)
   0.00024802 prot_Q16853 [extracellular] + pmet_HMR_4682 [cytosol] -> H+ [cytosol] + H2O2 [cytosol] + NH3 [cytosol] + phenylacetaldehyde [cytosol]
   Genes: AOC3

87. (No4)
   0.00024802 prot_O75106 [extracellular] + pmet_HMR_4682 [cytosol] -> H+ [cytosol] + H2O2 [cytosol] + NH3 [cytosol] + phenylacetaldehyde [cytosol]
   Genes: AOC2

88. (No5)
   0.00018756 prot_P21397 [extracellular] + pmet_HMR_4682 [cytosol] -> H+ [cytosol] + H2O2 [cytosol] + NH3 [cytosol] + phenylacetaldehyde [cytosol]
   Genes: MAOA

89. (arm)
   H+ + NADPH + O2 -> pmet_HMR_7701  (cytosol)
   Genes: DUOX1 or DUOX2

90. (No1)
   pmet_HMR_7701 [cytosol] + 9.9206e-05 prot_Q9NRD9 [extracellular] -> H2O2 [cytosol] + NADP+ [cytosol]
   Genes: DUOX1

91. (No2)
   pmet_HMR_7701 [cytosol] + 9.9206e-05 prot_Q9NRD8 [extracellular] -> H2O2 [cytosol] + NADP+ [cytosol]
   Genes: DUOX2

92. (No1)
   noradrenaline [cytosol] + PAPS [cytosol] + 0.0022401 prot_P0DMM9 [extracellular] -> norepinephrine sulfate [cytosol] + PAP [cytosol]
   Genes: SULT1A3

93. (arm)
   H2O + methylamine + O2 -> pmet_HMR_8529  (cytosol)
   Genes: AOC1 or AOC3 or AOC2

94. (No1)
   6.9444e-05 prot_P19801 [extracellular] + pmet_HMR_8529 [cytosol] -> formaldehyde [cytosol] + H+ [cytosol] + H2O2 [cytosol] + NH3 [cytosol]
   Genes: AOC1

95. (No2)
   4.9603e-05 prot_Q16853 [extracellular] + pmet_HMR_8529 [cytosol] -> formaldehyde [cytosol] + H+ [cytosol] + H2O2 [cytosol] + NH3 [cytosol]
   Genes: AOC3

96. (No3)
   4.9603e-05 prot_O75106 [extracellular] + pmet_HMR_8529 [cytosol] -> formaldehyde [cytosol] + H+ [cytosol] + H2O2 [cytosol] + NH3 [cytosol]
   Genes: AOC2

97. (arm)
   PAPS + triiodothyronine -> pmet_HMR_8534  (cytosol)
   Genes: SULT1A1 or SULT1A2 or SULT1A4 or SULT1A3

98. (No1)
   0.0022401 prot_P50225 [extracellular] + pmet_HMR_8534 [cytosol] -> 3,5,3-triiodothyronine-4-sulfate [cytosol] + PAP [cytosol]
   Genes: SULT1A1

99. (No2)
   0.0022401 prot_P50226 [extracellular] + pmet_HMR_8534 [cytosol] -> 3,5,3-triiodothyronine-4-sulfate [cytosol] + PAP [cytosol]
   Genes: SULT1A2

100. (No3)
   0.0022401 prot_P0DMN0 [extracellular] + pmet_HMR_8534 [cytosol] -> 3,5,3-triiodothyronine-4-sulfate [cytosol] + PAP [cytosol]
   Genes: SULT1A4

101. (No4)
   0.0022401 prot_P0DMM9 [extracellular] + pmet_HMR_8534 [cytosol] -> 3,5,3-triiodothyronine-4-sulfate [cytosol] + PAP [cytosol]
   Genes: SULT1A3

102. (No1)
   O2 [cytosol] + tetrahydrobiopterin [cytosol] + tyrosine [cytosol] + 0.00047893 prot_P07101 [extracellular] -> 4alpha-hydroxytetrahydrobiopterin [cytosol] + L-dopa [cytosol]
   Genes: TH

103. (No1)
   2 L-dopa [cytosol] + O2 [cytosol] + 9.6106e-06 prot_P14679 [extracellular] -> 2 H2O [cytosol] + 2 L-dopaquinone [cytosol]
   Genes: TYR

104. (No1)
   O2 [cytosol] + 2 tyrosine [cytosol] + 9.6106e-06 prot_P14679 [extracellular] -> 2 L-dopa [cytosol]
   Genes: TYR

105. (No1)
   2 4-coumarate [cytosol] + O2 [cytosol] + 9.6106e-06 prot_P14679 [extracellular] -> 2 caffeate [cytosol]
   Genes: TYR

106. Methylamine Oxidase (arm)
   H2O + methylamine + O2 -> pmet_MAOX  (cytosol)
   Genes: AOC1 or AOC3 or AOC2

107. Methylamine Oxidase (No1)
   6.9444e-05 prot_P19801 [extracellular] + pmet_MAOX [cytosol] -> formaldehyde [cytosol] + H2O2 [cytosol] + NH4+ [cytosol]
   Genes: AOC1

108. Methylamine Oxidase (No2)
   4.9603e-05 prot_Q16853 [extracellular] + pmet_MAOX [cytosol] -> formaldehyde [cytosol] + H2O2 [cytosol] + NH4+ [cytosol]
   Genes: AOC3

109. Methylamine Oxidase (No3)
   4.9603e-05 prot_O75106 [extracellular] + pmet_MAOX [cytosol] -> formaldehyde [cytosol] + H2O2 [cytosol] + NH4+ [cytosol]
   Genes: AOC2

110. Tyrosinase (No1)
   5,6-dihydroxyindole-2-carboxylate [cytosol] + 9.6106e-06 prot_P17643 [extracellular] -> Melanin [cytosol]
   Genes: TYRP1

111. Glucuronosyltransferase (No1)
   UDP-glucuronate [cytosol] + 3,5,3,5-Tetraiodothyroacetate [cytosol] + 1.9399e-07 prot_P22309 [extracellular] -> H+ [cytosol] + UDP [cytosol] + 3,5,3,5-Tetraiodothyroacetate-Beta-D-Glucuronoside [cytosol]
   Genes: UGT1A1

112. Glucuronosyltransferase (arm)
   UDP-glucuronate + 3,5,3,5-Tetraiodothyroacetate -> pmet_RE0924R  (endoplasmic reticulum)
   Genes: UGT2B10 or UGT2B28 or UGT2B4 or UGT1A6 or UGT2B7 or UGT2B15 or UGT2B17 or UGT2B11 or UGT1A5 or UGT1A9 or UGT1A1 or UGT1A10 or UGT1A3 or UGT1A7 or UGT1A4 or ENSG00000275190 or ENSG00000277132

113. Glucuronosyltransferase (No1)
   1.9399e-07 prot_P36537 [extracellular] + pmet_RE0924R [endoplasmic reticulum] -> H+ [endoplasmic reticulum] + UDP [endoplasmic reticulum] + 3,5,3,5-Tetraiodothyroacetate-Beta-D-Glucuronoside [endoplasmic reticulum]
   Genes: UGT2B10

114. Glucuronosyltransferase (No2)
   1.9399e-07 prot_Q9BY64 [extracellular] + pmet_RE0924R [endoplasmic reticulum] -> H+ [endoplasmic reticulum] + UDP [endoplasmic reticulum] + 3,5,3,5-Tetraiodothyroacetate-Beta-D-Glucuronoside [endoplasmic reticulum]
   Genes: UGT2B28

115. Glucuronosyltransferase (No3)
   1.9399e-07 prot_P06133 [extracellular] + pmet_RE0924R [endoplasmic reticulum] -> H+ [endoplasmic reticulum] + UDP [endoplasmic reticulum] + 3,5,3,5-Tetraiodothyroacetate-Beta-D-Glucuronoside [endoplasmic reticulum]
   Genes: UGT2B4

116. Glucuronosyltransferase (No4)
   1.9399e-07 prot_P19224 [extracellular] + pmet_RE0924R [endoplasmic reticulum] -> H+ [endoplasmic reticulum] + UDP [endoplasmic reticulum] + 3,5,3,5-Tetraiodothyroacetate-Beta-D-Glucuronoside [endoplasmic reticulum]
   Genes: UGT1A6

117. Glucuronosyltransferase (No5)
   1.9399e-07 prot_P16662 [extracellular] + pmet_RE0924R [endoplasmic reticulum] -> H+ [endoplasmic reticulum] + UDP [endoplasmic reticulum] + 3,5,3,5-Tetraiodothyroacetate-Beta-D-Glucuronoside [endoplasmic reticulum]
   Genes: UGT2B7

118. Glucuronosyltransferase (No6)
   1.9399e-07 prot_P54855 [extracellular] + pmet_RE0924R [endoplasmic reticulum] -> H+ [endoplasmic reticulum] + UDP [endoplasmic reticulum] + 3,5,3,5-Tetraiodothyroacetate-Beta-D-Glucuronoside [endoplasmic reticulum]
   Genes: UGT2B15

119. Glucuronosyltransferase (No7)
   1.9399e-07 prot_O75795 [extracellular] + pmet_RE0924R [endoplasmic reticulum] -> H+ [endoplasmic reticulum] + UDP [endoplasmic reticulum] + 3,5,3,5-Tetraiodothyroacetate-Beta-D-Glucuronoside [endoplasmic reticulum]
   Genes: UGT2B17

120. Glucuronosyltransferase (No8)
   1.9399e-07 prot_O75310 [extracellular] + pmet_RE0924R [endoplasmic reticulum] -> H+ [endoplasmic reticulum] + UDP [endoplasmic reticulum] + 3,5,3,5-Tetraiodothyroacetate-Beta-D-Glucuronoside [endoplasmic reticulum]
   Genes: UGT2B11

121. Glucuronosyltransferase (No9)
   1.9399e-07 prot_P35504 [extracellular] + pmet_RE0924R [endoplasmic reticulum] -> H+ [endoplasmic reticulum] + UDP [endoplasmic reticulum] + 3,5,3,5-Tetraiodothyroacetate-Beta-D-Glucuronoside [endoplasmic reticulum]
   Genes: UGT1A5

122. Glucuronosyltransferase (No10)
   1.9399e-07 prot_O60656 [extracellular] + pmet_RE0924R [endoplasmic reticulum] -> H+ [endoplasmic reticulum] + UDP [endoplasmic reticulum] + 3,5,3,5-Tetraiodothyroacetate-Beta-D-Glucuronoside [endoplasmic reticulum]
   Genes: UGT1A9

123. Glucuronosyltransferase (No11)
   1.9399e-07 prot_P22309 [extracellular] + pmet_RE0924R [endoplasmic reticulum] -> H+ [endoplasmic reticulum] + UDP [endoplasmic reticulum] + 3,5,3,5-Tetraiodothyroacetate-Beta-D-Glucuronoside [endoplasmic reticulum]
   Genes: UGT1A1

124. Glucuronosyltransferase (No12)
   1.9399e-07 prot_Q9HAW8 [extracellular] + pmet_RE0924R [endoplasmic reticulum] -> H+ [endoplasmic reticulum] + UDP [endoplasmic reticulum] + 3,5,3,5-Tetraiodothyroacetate-Beta-D-Glucuronoside [endoplasmic reticulum]
   Genes: UGT1A10

125. Glucuronosyltransferase (No13)
   1.9399e-07 prot_P35503 [extracellular] + pmet_RE0924R [endoplasmic reticulum] -> H+ [endoplasmic reticulum] + UDP [endoplasmic reticulum] + 3,5,3,5-Tetraiodothyroacetate-Beta-D-Glucuronoside [endoplasmic reticulum]
   Genes: UGT1A3

126. Glucuronosyltransferase (No14)
   1.9399e-07 prot_Q9HAW7 [extracellular] + pmet_RE0924R [endoplasmic reticulum] -> H+ [endoplasmic reticulum] + UDP [endoplasmic reticulum] + 3,5,3,5-Tetraiodothyroacetate-Beta-D-Glucuronoside [endoplasmic reticulum]
   Genes: UGT1A7

127. Glucuronosyltransferase (No15)
   1.9399e-07 prot_P22310 [extracellular] + pmet_RE0924R [endoplasmic reticulum] -> H+ [endoplasmic reticulum] + UDP [endoplasmic reticulum] + 3,5,3,5-Tetraiodothyroacetate-Beta-D-Glucuronoside [endoplasmic reticulum]
   Genes: UGT1A4

128. Glucuronosyltransferase (No1)
   UDP-glucuronate [cytosol] + 3,3,5-Triiodothyroacetate [cytosol] + 1.9399e-07 prot_P22309 [extracellular] -> H+ [cytosol] + UDP [cytosol] + 3,3,5-Triiodothyroacetate-Beta-D-Glucuronoside [cytosol]
   Genes: UGT1A1

129. Glucuronosyltransferase (arm)
   UDP-glucuronate + 3,3,5-Triiodothyroacetate -> pmet_RE0925R  (endoplasmic reticulum)
   Genes: UGT2B10 or UGT2B28 or UGT2B4 or UGT1A6 or UGT2B7 or UGT2B15 or UGT2B17 or UGT2B11 or UGT1A5 or UGT1A9 or UGT1A1 or UGT1A10 or UGT1A3 or UGT1A7 or UGT1A4 or ENSG00000275190 or ENSG00000277132

130. Glucuronosyltransferase (No1)
   1.9399e-07 prot_P36537 [extracellular] + pmet_RE0925R [endoplasmic reticulum] -> H+ [endoplasmic reticulum] + UDP [endoplasmic reticulum] + 3,3,5-Triiodothyroacetate-Beta-D-Glucuronoside [endoplasmic reticulum]
   Genes: UGT2B10

131. Glucuronosyltransferase (No2)
   1.9399e-07 prot_Q9BY64 [extracellular] + pmet_RE0925R [endoplasmic reticulum] -> H+ [endoplasmic reticulum] + UDP [endoplasmic reticulum] + 3,3,5-Triiodothyroacetate-Beta-D-Glucuronoside [endoplasmic reticulum]
   Genes: UGT2B28

132. Glucuronosyltransferase (No3)
   1.9399e-07 prot_P06133 [extracellular] + pmet_RE0925R [endoplasmic reticulum] -> H+ [endoplasmic reticulum] + UDP [endoplasmic reticulum] + 3,3,5-Triiodothyroacetate-Beta-D-Glucuronoside [endoplasmic reticulum]
   Genes: UGT2B4

133. Glucuronosyltransferase (No4)
   1.9399e-07 prot_P19224 [extracellular] + pmet_RE0925R [endoplasmic reticulum] -> H+ [endoplasmic reticulum] + UDP [endoplasmic reticulum] + 3,3,5-Triiodothyroacetate-Beta-D-Glucuronoside [endoplasmic reticulum]
   Genes: UGT1A6

134. Glucuronosyltransferase (No5)
   1.9399e-07 prot_P16662 [extracellular] + pmet_RE0925R [endoplasmic reticulum] -> H+ [endoplasmic reticulum] + UDP [endoplasmic reticulum] + 3,3,5-Triiodothyroacetate-Beta-D-Glucuronoside [endoplasmic reticulum]
   Genes: UGT2B7

135. Glucuronosyltransferase (No6)
   1.9399e-07 prot_P54855 [extracellular] + pmet_RE0925R [endoplasmic reticulum] -> H+ [endoplasmic reticulum] + UDP [endoplasmic reticulum] + 3,3,5-Triiodothyroacetate-Beta-D-Glucuronoside [endoplasmic reticulum]
   Genes: UGT2B15

136. Glucuronosyltransferase (No7)
   1.9399e-07 prot_O75795 [extracellular] + pmet_RE0925R [endoplasmic reticulum] -> H+ [endoplasmic reticulum] + UDP [endoplasmic reticulum] + 3,3,5-Triiodothyroacetate-Beta-D-Glucuronoside [endoplasmic reticulum]
   Genes: UGT2B17

137. Glucuronosyltransferase (No8)
   1.9399e-07 prot_O75310 [extracellular] + pmet_RE0925R [endoplasmic reticulum] -> H+ [endoplasmic reticulum] + UDP [endoplasmic reticulum] + 3,3,5-Triiodothyroacetate-Beta-D-Glucuronoside [endoplasmic reticulum]
   Genes: UGT2B11